Membrane Lipid Metabolism in an organism or community that the file does not name
Subsystem of lane122s000606_bin.1.o (franciscozorrilla/soil_auxo), a genome-scale metabolic model of an organism or community that the file does not name. It holds 48 reactions and 12 genes.
The model file names no subsystems; reactions are grouped by the subsystem or pathway that their identifiers have in BiGG, VMH, KEGG or MetaCyc, so a group may be only a fragment of its pathway.

1. Acyl-CoA dehydrogenase (butanoyl-CoA) (ACOAD1f), EC 1.3.3.6, 1.3.8.1, 1.3.8.7, 1.3.99.-, 1.3.99.3
   Butanoyl-CoA + Flavin adenine dinucleotide oxidized → Crotonoyl-CoA + Flavin adenine dinucleotide reduced  (cytosol)
   Genes: k141_486750_flag_1_multi_3_0000_len_2417_2

2. 3-hydroxyacyl-CoA dehydratase (3-hydroxybutanoyl-CoA) (ECOAH1), EC 4.2.1.150, 4.2.1.17, 4.2.1.55
   (S)-3-Hydroxybutanoyl-CoA ⇌ Crotonoyl-CoA + H2O  (cytosol)
   Genes: k141_74732_flag_1_multi_3_0000_len_1968_2

3. Acyl-CoA dehydrogenase (hexanoyl-CoA) (ACOAD2f), EC 1.3.99.3
   Flavin adenine dinucleotide oxidized + Hexanoyl-CoA (n-C6:0CoA) ⇌ Flavin adenine dinucleotide reduced + Trans-Hex-2-enoyl-CoA  (cytosol)
   Genes: k141_486750_flag_1_multi_3_0000_len_2417_2

4. 3-hydroxyacyl-CoA dehydratase (3-hydroxyhexanoyl-CoA) (ECOAH2), EC 4.2.1.17, 4.2.1.74
   (S)-3-Hydroxyhexanoyl-CoA ⇌ H2O + Trans-Hex-2-enoyl-CoA  (cytosol)
   Genes: k141_343229_flag_1_multi_4_0000_len_5571_8 or k141_74732_flag_1_multi_3_0000_len_1968_2

5. Acyl-CoA dehydrogenase (octanoyl-CoA) (ACOAD3f), EC 1.3.3.6, 1.3.8.7, 1.3.8.8, 1.3.99.-, 1.3.99.3
   Flavin adenine dinucleotide oxidized + Octanoyl-CoA (n-C8:0CoA) ⇌ Flavin adenine dinucleotide reduced + Trans-Oct-2-enoyl-CoA  (cytosol)
   Genes: k141_486750_flag_1_multi_3_0000_len_2417_2

6. 3-hydroxyacyl-CoA dehydratase (3-hydroxyoctanoyl-CoA) (ECOAH3), EC 4.2.1.17, 4.2.1.74
   (S)-3-Hydroxyoctanoyl-CoA ⇌ H2O + Trans-Oct-2-enoyl-CoA  (cytosol)
   Genes: k141_343229_flag_1_multi_4_0000_len_5571_8 or k141_74732_flag_1_multi_3_0000_len_1968_2

7. Acyl-CoA dehydrogenase (decanoyl-CoA) (ACOAD4f), EC 1.3.99.3
   Decanoyl-CoA (n-C10:0CoA) + Flavin adenine dinucleotide oxidized ⇌ Trans-Dec-2-enoyl-CoA + Flavin adenine dinucleotide reduced  (cytosol)
   Genes: k141_486750_flag_1_multi_3_0000_len_2417_2

8. 3-hydroxyacyl-CoA dehydratase (3-hydroxydecanoyl-CoA) (ECOAH4), EC 4.2.1.17, 4.2.1.74
   (S)-3-Hydroxydecanoyl-CoA ⇌ Trans-Dec-2-enoyl-CoA + H2O  (cytosol)
   Genes: k141_343229_flag_1_multi_4_0000_len_5571_8 or k141_74732_flag_1_multi_3_0000_len_1968_2

9. Acyl-CoA dehydrogenase (dodecanoyl-CoA) (ACOAD5f), EC 1.3.3.6, 1.3.8.7, 1.3.8.8, 1.3.99.-, 1.3.99.3
   Dodecanoyl-CoA (n-C12:0CoA) + Flavin adenine dinucleotide oxidized ⇌ Trans-Dodec-2-enoyl-CoA + Flavin adenine dinucleotide reduced  (cytosol)
   Genes: k141_486750_flag_1_multi_3_0000_len_2417_2

10. 3-hydroxyacyl-CoA dehydratase (3-hydroxydodecanoyl-CoA) (ECOAH5), EC 4.2.1.17, 4.2.1.74
   (S)-3-Hydroxydodecanoyl-CoA ⇌ Trans-Dodec-2-enoyl-CoA + H2O  (cytosol)
   Genes: k141_74732_flag_1_multi_3_0000_len_1968_2

11. Acyl-CoA dehydrogenase (tetradecanoyl-CoA) (ACOAD6f), EC 1.3.3.6, 1.3.8.7, 1.3.8.8, 1.3.8.9, 1.3.99.-, 1.3.99.3
   Flavin adenine dinucleotide oxidized + Tetradecanoyl-CoA (n-C14:0CoA) ⇌ Flavin adenine dinucleotide reduced + Trans-Tetradec-2-enoyl-CoA  (cytosol)
   Genes: k141_486750_flag_1_multi_3_0000_len_2417_2

12. 3-cis-2-trans-enoyl-CoA isomerase (CTECOAI6), EC 5.3.3.8
   Tetradecenoyl-CoA (n-C14:1CoA) ⇌ Trans-Tetradec-2-enoyl-CoA  (cytosol)
   Genes: k141_74732_flag_1_multi_3_0000_len_1968_2

13. 3-hydroxyacyl-CoA dehydratase (3-hydroxytetradecanoyl-CoA) (ECOAH6), EC 4.2.1.17, 4.2.1.74
   (S)-3-Hydroxytetradecanoyl-CoA ⇌ H2O + Trans-Tetradec-2-enoyl-CoA  (cytosol)
   Genes: k141_343229_flag_1_multi_4_0000_len_5571_8 or k141_74732_flag_1_multi_3_0000_len_1968_2

14. Acyl-CoA dehydrogenase (octadecanoyl-CoA) (ACOAD8f)
   Flavin adenine dinucleotide oxidized + Stearoyl-CoA (n-C18:0CoA) ⇌ Flavin adenine dinucleotide reduced + Trans-Octadec-2-enoyl-CoA  (cytosol)
   Genes: k141_486750_flag_1_multi_3_0000_len_2417_2

15. 3-cis-2-trans-enoyl-CoA isomerase (CTECOAI8), EC 5.3.3.8
   Octadecenoyl-CoA (n-C18:1CoA) ⇌ Trans-Octadec-2-enoyl-CoA  (cytosol)
   Genes: k141_74732_flag_1_multi_3_0000_len_1968_2

16. 3-hydroxyacyl-CoA dehydratase (3-hydroxyoctadecanoyl-CoA) (ECOAH8), EC 4.2.1.134, 4.2.1.17
   (S)-3-Hydroxyoctadecanoyl-CoA ⇌ H2O + Trans-Octadec-2-enoyl-CoA  (cytosol)
   Genes: k141_74732_flag_1_multi_3_0000_len_1968_2

17. 3-cis-2-trans-enoyl-CoA isomerase (CTECOAI7), EC 5.3.3.8
   Hexadecenoyl-CoA (n-C16:1CoA) ⇌ Trans-Hexadec-2-enoyl-CoA  (cytosol)
   Genes: k141_74732_flag_1_multi_3_0000_len_1968_2

18. Acyl-CoA dehydrogenase (hexadecanoyl-CoA) (ACOAD7f), EC 1.3.3.6, 1.3.8.7, 1.3.8.8, 1.3.8.9, 1.3.99.-, 1.3.99.3
   Flavin adenine dinucleotide oxidized + Palmitoyl-CoA (n-C16:0CoA) ⇌ Flavin adenine dinucleotide reduced + Trans-Hexadec-2-enoyl-CoA  (cytosol)
   Genes: k141_486750_flag_1_multi_3_0000_len_2417_2

19. 3-hydroxyacyl-CoA dehydratase (3-hydroxyhexadecanoyl-CoA) (ECOAH7), EC 4.2.1.17, 4.2.1.74
   (S)-3-Hydroxyhexadecanoyl-CoA ⇌ H2O + Trans-Hexadec-2-enoyl-CoA  (cytosol)
   Genes: k141_343229_flag_1_multi_4_0000_len_5571_8 or k141_74732_flag_1_multi_3_0000_len_1968_2

20. Acetyl-CoA C-acetyltransferase (ACACT1r), EC 2.3.1.9
   2 Acetyl-CoA ⇌ Acetoacetyl-CoA + Coenzyme A  (cytosol)
   Genes: k141_137497_flag_0_multi_2_9841_len_1651_2 or k141_343229_flag_1_multi_4_0000_len_5571_5

21. 3-hydroxyacyl-CoA dehydrogenase (acetoacetyl-CoA) (HACD1), EC 1.1.1.35
   Acetoacetyl-CoA + H+ + Nicotinamide adenine dinucleotide - reduced ⇌ (S)-3-Hydroxybutanoyl-CoA + Nicotinamide adenine dinucleotide  (cytosol)
   Genes: k141_74732_flag_1_multi_3_0000_len_1968_2

22. 3-hydroxyacyl-CoA dehydrogenase (acetoacetyl-CoA) (HACD1i), EC 1.1.1.35
   (S)-3-Hydroxybutanoyl-CoA + Nicotinamide adenine dinucleotide → Acetoacetyl-CoA + H+ + Nicotinamide adenine dinucleotide - reduced  (cytosol)
   Genes: k141_74732_flag_1_multi_3_0000_len_1968_2

23. Acetyl-CoA C-acyltransferase (butanoyl-CoA) (r) (ACACT2r), EC 2.3.1.16, 2.3.1.9
   Acetyl-CoA + Butanoyl-CoA ⇌ 3-Oxohexanoyl-CoA + Coenzyme A  (cytosol)
   Genes: k141_137497_flag_0_multi_2_9841_len_1651_2

24. 3-hydroxyacyl-CoA dehydrogenase (3-oxohexanoyl-CoA) (HACD2), EC 1.1.1.211, 1.1.1.35
   3-Oxohexanoyl-CoA + H+ + Nicotinamide adenine dinucleotide - reduced ⇌ (S)-3-Hydroxyhexanoyl-CoA + Nicotinamide adenine dinucleotide  (cytosol)
   Genes: k141_74732_flag_1_multi_3_0000_len_1968_2

25. 3-hydroxyacyl-CoA dehydrogenase (3-oxohexanoyl-CoA) (HACD2i), EC 1.1.1.211, 1.1.1.35
   (S)-3-Hydroxyhexanoyl-CoA + Nicotinamide adenine dinucleotide → 3-Oxohexanoyl-CoA + H+ + Nicotinamide adenine dinucleotide - reduced  (cytosol)
   Genes: k141_74732_flag_1_multi_3_0000_len_1968_2

26. Acetyl-CoA C-acyltransferase (hexanoyl-CoA) (r) (ACACT3r), EC 2.3.1.9
   Acetyl-CoA + Hexanoyl-CoA (n-C6:0CoA) ⇌ 3-Oxooctanoyl-CoA + Coenzyme A  (cytosol)
   Genes: k141_137497_flag_0_multi_2_9841_len_1651_2

27. 3-hydroxyacyl-CoA dehydrogenase (3-oxooctanoyl-CoA) (HACD3), EC 1.1.1.211, 1.1.1.35
   3-Oxooctanoyl-CoA + H+ + Nicotinamide adenine dinucleotide - reduced ⇌ (S)-3-Hydroxyoctanoyl-CoA + Nicotinamide adenine dinucleotide  (cytosol)
   Genes: k141_74732_flag_1_multi_3_0000_len_1968_2

28. 3-hydroxyacyl-CoA dehydrogenase (3-oxooctanoyl-CoA) (HACD3i), EC 1.1.1.211, 1.1.1.35
   (S)-3-Hydroxyoctanoyl-CoA + Nicotinamide adenine dinucleotide → 3-Oxooctanoyl-CoA + H+ + Nicotinamide adenine dinucleotide - reduced  (cytosol)
   Genes: k141_74732_flag_1_multi_3_0000_len_1968_2

29. Acetyl-CoA C-acyltransferase (octanoyl-CoA) (r) (ACACT4r), EC 2.3.1.16, 2.3.1.9
   Acetyl-CoA + Octanoyl-CoA (n-C8:0CoA) ⇌ 3-Oxodecanoyl-CoA + Coenzyme A  (cytosol)
   Genes: k141_137497_flag_0_multi_2_9841_len_1651_2

30. 3-hydroxyacyl-CoA dehydrogenase (3-oxodecanoyl-CoA) (HACD4), EC 1.1.1.211, 1.1.1.35
   3-Oxodecanoyl-CoA + H+ + Nicotinamide adenine dinucleotide - reduced ⇌ (S)-3-Hydroxydecanoyl-CoA + Nicotinamide adenine dinucleotide  (cytosol)
   Genes: k141_74732_flag_1_multi_3_0000_len_1968_2

31. 3-hydroxyacyl-CoA dehydrogenase (3-oxodecanoyl-CoA) (HACD4i), EC 1.1.1.211, 1.1.1.35
   (S)-3-Hydroxydecanoyl-CoA + Nicotinamide adenine dinucleotide → 3-Oxodecanoyl-CoA + H+ + Nicotinamide adenine dinucleotide - reduced  (cytosol)
   Genes: k141_74732_flag_1_multi_3_0000_len_1968_2

32. Acetyl-CoA C-acyltransferase (decanoyl-CoA) (r) (ACACT5r), EC 2.3.1.9
   Acetyl-CoA + Decanoyl-CoA (n-C10:0CoA) ⇌ 3-Oxododecanoyl-CoA + Coenzyme A  (cytosol)
   Genes: k141_137497_flag_0_multi_2_9841_len_1651_2

33. 3-hydroxyacyl-CoA dehydrogenase (3-oxododecanoyl-CoA) (HACD5), EC 1.1.1.211, 1.1.1.35
   3-Oxododecanoyl-CoA + H+ + Nicotinamide adenine dinucleotide - reduced ⇌ (S)-3-Hydroxydodecanoyl-CoA + Nicotinamide adenine dinucleotide  (cytosol)
   Genes: k141_74732_flag_1_multi_3_0000_len_1968_2

34. 3-hydroxyacyl-CoA dehydrogenase (3-oxododecanoyl-CoA) (HACD5i), EC 1.1.1.211, 1.1.1.35
   (S)-3-Hydroxydodecanoyl-CoA + Nicotinamide adenine dinucleotide → 3-Oxododecanoyl-CoA + H+ + Nicotinamide adenine dinucleotide - reduced  (cytosol)
   Genes: k141_74732_flag_1_multi_3_0000_len_1968_2

35. Acetyl-CoA C-acyltransferase (dodecanoyl-CoA) (r) (ACACT6r), EC 2.3.1.16, 2.3.1.9
   Acetyl-CoA + Dodecanoyl-CoA (n-C12:0CoA) ⇌ 3-Oxotetradecanoyl-CoA + Coenzyme A  (cytosol)
   Genes: k141_137497_flag_0_multi_2_9841_len_1651_2

36. 3-hydroxyacyl-CoA dehydrogenase (3-oxotetradecanoyl-CoA) (HACD6), EC 1.1.1.211, 1.1.1.35
   3-Oxotetradecanoyl-CoA + H+ + Nicotinamide adenine dinucleotide - reduced ⇌ (S)-3-Hydroxytetradecanoyl-CoA + Nicotinamide adenine dinucleotide  (cytosol)
   Genes: k141_74732_flag_1_multi_3_0000_len_1968_2

37. 3-hydroxyacyl-CoA dehydrogenase (3-oxotetradecanoyl-CoA) (HACD6i), EC 1.1.1.211, 1.1.1.35
   (S)-3-Hydroxytetradecanoyl-CoA + Nicotinamide adenine dinucleotide → 3-Oxotetradecanoyl-CoA + H+ + Nicotinamide adenine dinucleotide - reduced  (cytosol)
   Genes: k141_74732_flag_1_multi_3_0000_len_1968_2

38. Acetyl-CoA C-acyltransferase (tetradecanoyl-CoA) (r) (ACACT7r), EC 2.3.1.155, 2.3.1.16, 2.3.1.9
   Acetyl-CoA + Tetradecanoyl-CoA (n-C14:0CoA) ⇌ 3-Oxohexadecanoyl-CoA + Coenzyme A  (cytosol)
   Genes: k141_137497_flag_0_multi_2_9841_len_1651_2

39. 3-hydroxyacyl-CoA dehydrogenase (3-oxohexadecanoyl-CoA) (HACD7), EC 1.1.1.211, 1.1.1.35
   3-Oxohexadecanoyl-CoA + H+ + Nicotinamide adenine dinucleotide - reduced ⇌ (S)-3-Hydroxyhexadecanoyl-CoA + Nicotinamide adenine dinucleotide  (cytosol)
   Genes: k141_74732_flag_1_multi_3_0000_len_1968_2

40. 3-hydroxyacyl-CoA dehydrogenase (3-oxohexadecanoyl-CoA) (HACD7i), EC 1.1.1.211, 1.1.1.35
   (S)-3-Hydroxyhexadecanoyl-CoA + Nicotinamide adenine dinucleotide → 3-Oxohexadecanoyl-CoA + H+ + Nicotinamide adenine dinucleotide - reduced  (cytosol)
   Genes: k141_74732_flag_1_multi_3_0000_len_1968_2

41. Acetyl-CoA acyltransferase (hexadecanoyl-CoA), (r) (ACACT8r)
   3-Oxooctadecanoyl-CoA + Coenzyme A ⇌ Acetyl-CoA + Palmitoyl-CoA (n-C16:0CoA)  (cytosol)
   Genes: k141_137497_flag_0_multi_2_9841_len_1651_2

42. Acetyl-CoA carboxylase (ACCOAC), EC 6.4.1.2
   Acetyl-CoA + ATP + Bicarbonate → ADP + H+ + Malonyl CoA + Phosphate  (cytosol)
   Genes: k141_18771_flag_1_multi_2_0000_len_2099_1 or k141_592670_flag_1_multi_3_0000_len_2433_3 or (k141_18771_flag_1_multi_2_0000_len_2099_1 and k141_79646_flag_1_multi_3_0000_len_2954_1) or (k141_147328_flag_1_multi_3_0000_len_1905_1 and k141_18771_flag_1_multi_2_0000_len_2099_1 and k141_592670_flag_1_multi_3_0000_len_2433_3)

43. Malonyl-CoA-ACP transacylase (MCOATA), EC 2.3.1.-, 2.3.1.0, 2.3.1.39, 2.3.1.85, 2.3.1.86
   Acyl carrier protein + Malonyl CoA ⇌ Coenzyme A + Malonyl-[acyl-carrier protein]  (cytosol)
   Genes: k141_249897_flag_1_multi_3_0000_len_2912_1 or k141_646046_flag_1_multi_3_0000_len_1852_4 or (k141_646046_flag_1_multi_3_0000_len_1852_2 and k141_646046_flag_1_multi_3_0000_len_1852_4)

44. Acetyl-CoA C-acyltransferase (3-oxovaleryl-CoA) (VCACT)
   Acetyl-CoA + Propanoyl-CoA ⇌ 3-Ocopentanoyl-CoA + Coenzyme A  (cytosol)
   Genes: k141_137497_flag_0_multi_2_9841_len_1651_2

45. 3-hydroxyacyl-CoA dehydrogenase (3-hydroxyacyl-CoA dehydrogenase (3-oxovaleryl-CoA)) (HVCD)
   3-Ocopentanoyl-CoA + H+ + Nicotinamide adenine dinucleotide - reduced ⇌ 3-Hydroxypentoyl-CoA + Nicotinamide adenine dinucleotide  (cytosol)

46. 3-hydroxyacyl-CoA dehydratase (3-hydroxypentanoyl-CoA) (VECOAH)
   3-Hydroxypentoyl-CoA ⇌ H2O + Pent-2-enoyl-CoA  (cytosol)

47. 3-hydroxyacyl-CoA dehydrogenase (3-oxooctadecanoyl-CoA), peroxisomal (HACD8), EC 1.1.1.35
   3-Oxooctadecanoyl-CoA + H+ + Nicotinamide adenine dinucleotide - reduced ⇌ (S)-3-Hydroxyoctadecanoyl-CoA + Nicotinamide adenine dinucleotide  (cytosol)
   Genes: k141_74732_flag_1_multi_3_0000_len_1968_2

48. 3-hydroxyacyl-CoA dehydrogenase (3-oxooctadecanoyl-CoA) (HACD8i), EC 1.1.1.35
   (S)-3-Hydroxyoctadecanoyl-CoA + Nicotinamide adenine dinucleotide → 3-Oxooctadecanoyl-CoA + H+ + Nicotinamide adenine dinucleotide - reduced  (cytosol)
   Genes: k141_74732_flag_1_multi_3_0000_len_1968_2